Pathway: Metabolic pathways - Halomonas sp. DN3 (part 3 of 6)
KEGG pathway hadn01100
Organism: Halomonas sp. DN3 (Prokaryotes > Bacteria > other Gammaproteobacteria > Halomonas)
Genes are placed on KEGG's reference pathway by orthology. The organism may not use every step.
Only part of this genome's gene assignments is listed here.

Pyrimidine deoxyribonucleotide biosynthesis, UDP => dTTP (module M00938, complete in this genome)
3. dUTP <=> dUMP. dUTP + H2O <=> dUMP + Diphosphate (R02100, EC 3.6.1.23). Catalysed by dUTP diphosphatase: dut (NKF27_17360).
4. dUMP <=> dTMP. Reaction R02101 or R06613.
5. dTMP <=> dTDP. ATP + dTMP <=> ADP + dTDP (R02094, EC 2.7.4.9). Catalysed by dTMP kinase: tmk (NKF27_08025).
6. dTDP <=> dTTP. ATP + dTDP <=> ADP + dTTP (R02093, EC 2.7.4.6). Catalysed by nucleoside-diphosphate kinase: ndk.

Ornithine biosynthesis, glutamate => ornithine (module M00028, complete in this genome)
1. L-Glutamate <=> N-Acetyl-L-glutamate. Acetyl-CoA + L-Glutamate <=> CoA + N-Acetyl-L-glutamate (R00259, EC 2.3.1.1). Catalysed by amino-acid N-acetyltransferase: argA (NKF27_16675).
2. N-Acetyl-L-glutamate <=> N-Acetyl-L-glutamate 5-phosphate. ATP + N-Acetyl-L-glutamate <=> ADP + N-Acetyl-L-glutamate 5-phosphate (R02649, EC 2.7.2.8). Catalysed by acetylglutamate kinase: argB (NKF27_17370).
3. N-Acetyl-L-glutamate 5-phosphate <=> N-Acetyl-L-glutamate 5-semialdehyde. N-Acetyl-L-glutamate 5-semialdehyde + Orthophosphate + NADP+ <=> N-Acetyl-L-glutamate 5-phosphate + NADPH + H+ (R03443, EC 1.2.1.38). Catalysed by N-acetyl-gamma-glutamyl-phosphate reductase: argC (NKF27_21060).
4. N-Acetyl-L-glutamate 5-semialdehyde <=> N-Acetylornithine. Reaction R02283.
5. N-Acetylornithine <=> L-Ornithine. Reaction R00669 or R02282.

Adenine ribonucleotide biosynthesis, IMP => ADP,ATP (module M00049, complete in this genome)
1. IMP <=> N6-(1,2-Dicarboxyethyl)-AMP. Reaction R01135.
2. N6-(1,2-Dicarboxyethyl)-AMP <=> AMP. N6-(1,2-Dicarboxyethyl)-AMP <=> Fumarate + AMP (R01083, EC 4.3.2.2). Catalysed by adenylosuccinate lyase: purB.
3. AMP <=> ADP. ATP + AMP <=> 2 ADP (R00127, EC 2.7.4.3). Catalysed by adenylate kinase: adk (NKF27_16300).
4. ADP <=> ATP. ATP + NDP <=> ADP + Nucleoside triphosphate (R00331, EC 2.7.4.6). Catalysed by nucleoside-diphosphate kinase: ndk.

Ectoine biosynthesis, aspartate => ectoine (module M00033, complete in this genome)
1. L-Aspartate <=> 4-Phospho-L-aspartate. Reaction R00480.
2. 4-Phospho-L-aspartate <=> L-Aspartate 4-semialdehyde. Reaction R02291 (asd), as in step 2 of module M00016.
3. L-Aspartate 4-semialdehyde <=> L-2,4-Diaminobutanoate. L-Glutamate + L-Aspartate 4-semialdehyde <=> 2-Oxoglutarate + L-2,4-Diaminobutanoate (R06977, EC 2.6.1.76). Catalysed by diaminobutyrate-2-oxoglutarate transaminase: ectB (NKF27_10085).
4. L-2,4-Diaminobutanoate <=> N(gamma)-Acetyldiaminobutyrate. L-2,4-Diaminobutanoate + Acetyl-CoA <=> N(gamma)-Acetyldiaminobutyrate + CoA (R06978, EC 2.3.1.178). Catalysed by L-2,4-diaminobutyric acid acetyltransferase: ectA (NKF27_10080).
5. N(gamma)-Acetyldiaminobutyrate <=> Ectoine. Reaction R06979.

CMP-KDO biosynthesis, ribulose-5P => CMP-KDO (module M00063, complete in this genome)
1. D-Ribulose 5-phosphate <=> D-Arabinose 5-phosphate. Reaction R01530.
2. D-Arabinose 5-phosphate <=> 3-Deoxy-D-manno-octulosonate 8-phosphate. 3-Deoxy-D-manno-octulosonate 8-phosphate + Orthophosphate <=> Phosphoenolpyruvate + D-Arabinose 5-phosphate + H2O (R03254, EC 2.5.1.55). Catalysed by 2-dehydro-3-deoxyphosphooctonate aldolase (KDO 8-P synthase): kdsA (NKF27_08760), kdsA (NKF27_16890).
3. 3-Deoxy-D-manno-octulosonate 8-phosphate <=> 3-Deoxy-D-manno-octulosonate. 3-Deoxy-D-manno-octulosonate 8-phosphate + H2O <=> 3-Deoxy-D-manno-octulosonate + Orthophosphate (R03350, EC 3.1.3.45). Catalysed by 3-deoxy-D-manno-octulosonate 8-phosphate phosphatase (KDO 8-P phosphatase): NKF27_07645.
4. 3-Deoxy-D-manno-octulosonate <=> CMP-3-deoxy-D-manno-octulosonate. CTP + 3-Deoxy-D-manno-octulosonate <=> Diphosphate + CMP-3-deoxy-D-manno-octulosonate (R03351, EC 2.7.7.38). Catalysed by 3-deoxy-manno-octulosonate cytidylyltransferase (CMP-KDO synthetase): kdsB (NKF27_07935), kdsB (NKF27_08765).

Entner-Doudoroff pathway, glucose-6P => glyceraldehyde-3P + pyruvate (module M00008, complete in this genome)
1. beta-D-Glucose 6-phosphate <=> D-Glucono-1,5-lactone 6-phosphate. beta-D-Glucose 6-phosphate + NADP+ <=> D-Glucono-1,5-lactone 6-phosphate + NADPH + H+ (R02736, EC 1.1.1.363, 1.1.1.49). Catalysed by glucose-6-phosphate 1-dehydrogenase: zwf (NKF27_04200).
2. D-Glucono-1,5-lactone 6-phosphate <=> 6-Phospho-D-gluconate. D-Glucono-1,5-lactone 6-phosphate + H2O <=> 6-Phospho-D-gluconate (R02035, EC 3.1.1.31). Catalysed by 6-phosphogluconolactonase: pgl (NKF27_04205).
3. 6-Phospho-D-gluconate <=> 2-Dehydro-3-deoxy-6-phospho-D-gluconate. 6-Phospho-D-gluconate <=> 2-Dehydro-3-deoxy-6-phospho-D-gluconate + H2O (R02036, EC 4.2.1.12). Catalysed by phosphogluconate dehydratase: edd (NKF27_04240).
4. 2-Dehydro-3-deoxy-6-phospho-D-gluconate <=> D-Glyceraldehyde 3-phosphate + Pyruvate. Reaction R05605.

Dissimilatory nitrate reduction, nitrate => ammonia (module M00530, complete in this genome)
1. Nitrate <=> Nitrite. Reaction R00798 (narH, narI), as in step 1 of module M00529. Alternatively: Nitrate + Hydroquinone <=> Nitrite + Quinone + H2O (R09497, EC 1.7.5.1). Catalysed by nitrate reductase / nitrite oxidoreductase, beta subunit: narH; nitrate reductase gamma subunit: narI.
2. Nitrite <=> Ammonia. Ammonia + 3 NAD+ + 2 H2O <=> Nitrite + 3 NADH + 3 H+ (R00787, EC 1.7.1.15). Catalysed by nitrite reductase (NADH) large subunit: nirB (NKF27_05310); nitrite reductase (NADH) small subunit: nirD (NKF27_05305).

dTDP-L-Rha biosynthesis, Glc-1P => dTDP-L-Rha (module M00793, complete in this genome)
1. D-Glucose 1-phosphate <=> dTDP-glucose. dTTP + D-Glucose 1-phosphate <=> Diphosphate + dTDP-glucose (R02328, EC 2.7.7.24). Catalysed by glucose-1-phosphate thymidylyltransferase: rfbA (NKF27_19640), rfbA (NKF27_19945).
2. dTDP-glucose <=> dTDP-4-oxo-6-deoxy-D-glucose. dTDP-glucose <=> dTDP-4-oxo-6-deoxy-D-glucose + H2O (R06513, EC 4.2.1.46). Catalysed by dTDP-glucose 4,6-dehydratase: rfbB (NKF27_19650), rfbB (NKF27_19955).
3. dTDP-4-oxo-6-deoxy-D-glucose <=> dTDP-4-dehydro-beta-L-rhamnose (R06514, EC 5.1.3.13). Catalysed by dTDP-4-dehydrorhamnose 3,5-epimerase: rfbC (NKF27_19635), rfbC (NKF27_19940).
4. dTDP-4-dehydro-beta-L-rhamnose <=> dTDP-L-rhamnose. Reaction R02777.

Betaine degradation, bacteria, betaine => pyruvate (module M00975, complete in this genome)
1. Betaine <=> N,N-Dimethylglycine. Reaction R13016.
2. N,N-Dimethylglycine <=> Sarcosine. Reaction R01564 or R01565 or R13028.
3. Sarcosine <=> Glycine. Sarcosine + H2O + Oxygen <=> Glycine + Formaldehyde + Hydrogen peroxide (R00610, EC 1.5.3.1). Catalysed by sarcosine oxidase, subunit gamma: NKF27_04085. Alternatively: Sarcosine + Tetrahydrofolate + Oxygen <=> Glycine + 5,10-Methylenetetrahydrofolate + Hydrogen peroxide (R12967, EC 1.5.3.24). Catalysed by sarcosine oxidase, subunit gamma: NKF27_04085.
4. Glycine <=> L-Serine. 5,10-Methylenetetrahydrofolate + Glycine + H2O <=> Tetrahydrofolate + L-Serine (R00945, EC 2.1.2.1). Catalysed by glycine hydroxymethyltransferase: NKF27_04065.
5. L-Serine <=> Pyruvate. Reaction R00220.

Ectoine degradation, ectoine => aspartate (module M00919, complete in this genome)
1. Ectoine <=> N(alpha)-Acetyl-L-2,4-diaminobutyrate. Ectoine + H2O <=> N(alpha)-Acetyl-L-2,4-diaminobutyrate (R09800, EC 3.5.4.44). Catalysed by ectoine hydrolase: doeA (NKF27_15550).
2. N(alpha)-Acetyl-L-2,4-diaminobutyrate <=> L-2,4-Diaminobutanoate. N(alpha)-Acetyl-L-2,4-diaminobutyrate + H2O <=> L-2,4-Diaminobutanoate + Acetate (R09801, EC 3.5.1.125). Catalysed by N2-acetyl-L-2,4-diaminobutanoate deacetylase: doeB (NKF27_15545).
3. L-2,4-Diaminobutanoate <=> L-Aspartate 4-semialdehyde. Reaction R06977 (ectB), as in step 3 of module M00033.
4. L-Aspartate 4-semialdehyde <=> L-Aspartate. Reaction R09805.

Cysteine biosynthesis, serine => cysteine (module M00021, complete in this genome)
1. L-Serine <=> O-Acetyl-L-serine. L-Serine + Acetyl-CoA <=> O-Acetyl-L-serine + CoA (R00586, EC 2.3.1.30). Catalysed by serine O-acetyltransferase: cysE (NKF27_02875).
2. O-Acetyl-L-serine + Hydrogen sulfide <=> L-Cysteine. O-Acetyl-L-serine + Hydrogen sulfide <=> L-Cysteine + Acetate (R00897, EC 2.5.1.47). Catalysed by cysteine synthase: cysK (NKF27_07035).

Glutathione biosynthesis, glutamate => glutathione (module M00118, complete in this genome)
1. L-Glutamate <=> gamma-L-Glutamyl-L-cysteine. ATP + L-Glutamate + L-Cysteine <=> ADP + Orthophosphate + gamma-L-Glutamyl-L-cysteine (R00894, EC 6.3.2.2). Catalysed by glutamate---cysteine ligase: gshA (NKF27_04525).
2. gamma-L-Glutamyl-L-cysteine <=> Glutathione. ATP + gamma-L-Glutamyl-L-cysteine + Glycine <=> ADP + Orthophosphate + Glutathione (R00497, EC 6.3.2.3). Catalysed by glutathione synthase: gshB (NKF27_00310).

Proline biosynthesis, glutamate => proline (module M00015, complete in this genome)
1. L-Glutamate <=> L-Glutamyl 5-phosphate. ATP + L-Glutamate <=> ADP + L-Glutamyl 5-phosphate (R00239, EC 2.7.2.11). Catalysed by glutamate 5-kinase: proB (NKF27_17905).
2. L-Glutamyl 5-phosphate <=> L-Glutamate 5-semialdehyde. Reaction R03313.
3. L-Glutamate 5-semialdehyde <=> (S)-1-Pyrroline-5-carboxylate. L-Glutamate 5-semialdehyde <=> (S)-1-Pyrroline-5-carboxylate + H2O (R03314). Non-enzymatic.
4. (S)-1-Pyrroline-5-carboxylate <=> L-Proline. L-Proline + NADP+ <=> (S)-1-Pyrroline-5-carboxylate + NADPH + H+ (R01251, EC 1.5.1.2). Catalysed by pyrroline-5-carboxylate reductase: proC (NKF27_18825).

Catechol ortho-cleavage, catechol => 3-oxoadipate (module M00568, complete in this genome)
1. Catechol <=> cis,cis-Muconate. Catechol + Oxygen <=> cis,cis-Muconate (R00817, EC 1.13.11.1). Catalysed by catechol 1,2-dioxygenase: catA (NKF27_02125).
2. cis,cis-Muconate <=> (S)-5-Oxo-2,5-dihydrofuran-2-acetate. Reaction R06989.
3. (S)-5-Oxo-2,5-dihydrofuran-2-acetate <=> 2-Oxo-2,3-dihydrofuran-5-acetate (R06990, EC 5.3.3.4). Catalysed by muconolactone D-isomerase: catC (NKF27_02120).
4. 2-Oxo-2,3-dihydrofuran-5-acetate <=> 3-Oxoadipate. Reaction R02991.

Phosphatidylethanolamine (PE) biosynthesis, PA => PS => PE (module M00093, complete in this genome)
1. Phosphatidate <=> CDP-diacylglycerol. Reaction R01799.
2. CDP-diacylglycerol <=> Phosphatidylserine. CDP-diacylglycerol + L-Serine <=> CMP + Phosphatidylserine (R01800, EC 2.7.8.8). Catalysed by CDP-diacylglycerol---serine O-phosphatidyltransferase: pssA (NKF27_17760).
3. Phosphatidylserine <=> Phosphatidylethanolamine. Phosphatidylserine <=> Phosphatidylethanolamine + CO2 (R02055, EC 4.1.1.65). Catalysed by phosphatidylserine decarboxylase: asd (NKF27_04910).

Proline degradation, proline => glutamate (module M00970, complete in this genome)
1. L-Proline <=> (S)-1-Pyrroline-5-carboxylate. L-Proline + Quinone <=> (S)-1-Pyrroline-5-carboxylate + Hydroquinone (R01253, EC 1.5.5.2). Catalysed by RHH-type transcriptional regulator, proline utilization regulon repressor / proline dehydrogenase / delta 1-pyrroline-5-carboxylate dehydrogenase: putA (NKF27_13455).
2. (S)-1-Pyrroline-5-carboxylate <=> L-Glutamate 5-semialdehyde. L-Glutamate 5-semialdehyde <=> (S)-1-Pyrroline-5-carboxylate + H2O (R03314). Non-enzymatic.
3. L-Glutamate 5-semialdehyde <=> L-Glutamate. L-Glutamate 5-semialdehyde + NADP+ + H2O <=> L-Glutamate + NADPH + H+ (R13148, EC 1.2.1.88). Catalysed by RHH-type transcriptional regulator, proline utilization regulon repressor / proline dehydrogenase / delta 1-pyrroline-5-carboxylate dehydrogenase: putA.

Thiamine salvage pathway, HMP/HET => TMP (module M00899, complete in this genome)
1. 5-(2-Hydroxyethyl)-4-methylthiazole <=> 4-Methyl-5-(2-phosphooxyethyl)thiazole. ATP + 5-(2-Hydroxyethyl)-4-methylthiazole <=> ADP + 4-Methyl-5-(2-phosphooxyethyl)thiazole (R04448, EC 2.7.1.50). Catalysed by hydroxyethylthiazole kinase: thiM (NKF27_19225).
2. New starting compound: 4-Amino-5-hydroxymethyl-2-methylpyrimidine <=> 4-Amino-2-methyl-5-(phosphooxymethyl)pyrimidine. Reaction R03471.
3. 4-Amino-2-methyl-5-(phosphooxymethyl)pyrimidine <=> 4-Amino-5-hydroxymethyl-2-methylpyrimidine diphosphate. Reaction R04509.
4. 4-Amino-5-hydroxymethyl-2-methylpyrimidine diphosphate + 4-Methyl-5-(2-phosphooxyethyl)thiazole <=> Thiamin monophosphate. 4-Amino-5-hydroxymethyl-2-methylpyrimidine diphosphate + 4-Methyl-5-(2-phosphooxyethyl)thiazole <=> Diphosphate + Thiamin monophosphate (R03223, EC 2.5.1.3). Catalysed by thiamine-phosphate pyrophosphorylase: thiE (NKF27_19230).

Tetrahydrofolate biosynthesis, GTP => THF (module M00126, partly present)
1. GTP <=> Formamidopyrimidine nucleoside triphosphate. GTP + H2O <=> Formamidopyrimidine nucleoside triphosphate (R00428, EC 3.5.4.16). Catalysed by GTP cyclohydrolase IA: folE (NKF27_12600); GTP cyclohydrolase IB: folE2 (NKF27_14565).
2. Formamidopyrimidine nucleoside triphosphate <=> 2,5-Diaminopyrimidine nucleoside triphosphate. Formamidopyrimidine nucleoside triphosphate + H2O <=> 2,5-Diaminopyrimidine nucleoside triphosphate + Formate (R05046, EC 3.5.4.16). Catalysed by GTP cyclohydrolase IA: folE; GTP cyclohydrolase IB: folE2.
3. 2,5-Diaminopyrimidine nucleoside triphosphate <=> 2,5-Diamino-6-(5'-triphosphoryl-3',4'-trihydroxy-2'-oxopentyl)-amino-4-oxopyrimidine (R05048, EC 3.5.4.16). Catalysed by GTP cyclohydrolase IA: folE; GTP cyclohydrolase IB: folE2.
4. 2,5-Diamino-6-(5'-triphosphoryl-3',4'-trihydroxy-2'-oxopentyl)-amino-4-oxopyrimidine <=> 7,8-Dihydroneopterin 3'-triphosphate. 7,8-Dihydroneopterin 3'-triphosphate + H2O <=> 2,5-Diamino-6-(5'-triphosphoryl-3',4'-trihydroxy-2'-oxopentyl)-amino-4-oxopyrimidine (R04639, EC 3.5.4.16). Catalysed by GTP cyclohydrolase IA: folE; GTP cyclohydrolase IB: folE2.
5. 7,8-Dihydroneopterin 3'-triphosphate <=> Dihydroneopterin phosphate. Reaction R04638.
6. Dihydroneopterin phosphate <=> 7,8-Dihydroneopterin. Reaction R04621.
7. 7,8-Dihydroneopterin <=> 6-(Hydroxymethyl)-7,8-dihydropterin. 7,8-Dihydroneopterin <=> Glycolaldehyde + 6-(Hydroxymethyl)-7,8-dihydropterin (R03504, EC 4.1.2.25). Catalysed by 7,8-dihydroneopterin aldolase/epimerase/oxygenase: folB (NKF27_03775).
8. 6-(Hydroxymethyl)-7,8-dihydropterin <=> 6-Hydroxymethyl-7,8-dihydropterin diphosphate. ATP + 6-(Hydroxymethyl)-7,8-dihydropterin <=> AMP + 6-Hydroxymethyl-7,8-dihydropterin diphosphate (R03503, EC 2.7.6.3). Catalysed by 2-amino-4-hydroxy-6-hydroxymethyldihydropteridine diphosphokinase: folK (NKF27_03770), folK (NKF27_18895).
9. From the product of step 7: 6-(Hydroxymethyl)-7,8-dihydropterin <=> Dihydropteroate. 6-(Hydroxymethyl)-7,8-dihydropterin + 4-Aminobenzoate <=> Dihydropteroate + H2O (R03066, EC 2.5.1.15). Catalysed by dihydropteroate synthase: folP (NKF27_01160).
10. From the product of step 8: 6-Hydroxymethyl-7,8-dihydropterin diphosphate <=> Dihydropteroate. 6-Hydroxymethyl-7,8-dihydropterin diphosphate + 4-Aminobenzoate <=> Diphosphate + Dihydropteroate (R03067, EC 2.5.1.15). Catalysed by dihydropteroate synthase: folP.
11. Dihydropteroate <=> Dihydrofolate. ATP + Dihydropteroate + L-Glutamate <=> ADP + Orthophosphate + Dihydrofolate (R02237, EC 6.3.2.12, 6.3.2.17). Catalysed by dihydrofolate synthase / folylpolyglutamate synthase: folC (NKF27_12085).
12. Dihydrofolate <=> Tetrahydrofolate. Tetrahydrofolate + NAD+ <=> Dihydrofolate + NADH + H+ (R00936, EC 1.5.1.3). Catalysed by dihydromonapterin reductase / dihydrofolate reductase: folM (NKF27_17110). Alternatively: Tetrahydrofolate + NADP+ <=> Dihydrofolate + NADPH + H+ (R00939, EC 1.5.1.3). Catalysed by dihydromonapterin reductase / dihydrofolate reductase: folM.

Pentose phosphate pathway (Pentose phosphate cycle) (module M00004, partly present)
1. beta-D-Glucose 6-phosphate <=> D-Glucono-1,5-lactone 6-phosphate. Reaction R02736 (zwf), as in step 1 of module M00008. Alternatively: beta-D-Glucose 6-phosphate + NAD+ <=> D-Glucono-1,5-lactone 6-phosphate + NADH + H+ (R10907, EC 1.1.1.363). Catalysed by glucose-6-phosphate 1-dehydrogenase: zwf.
2. D-Glucono-1,5-lactone 6-phosphate <=> 6-Phospho-D-gluconate. Reaction R02035 (pgl), as in step 2 of module M00008.
3. 6-Phospho-D-gluconate <=> D-Ribulose 5-phosphate. Reaction R01528 or R10221.
4. D-Ribulose 5-phosphate <=> D-Xylulose 5-phosphate. Reaction R01529 (rpe), as in step 4 of module M00007.
5. From the product of step 3: D-Ribulose 5-phosphate <=> D-Ribose 5-phosphate. Reaction R01056 (rpiA), as in step 5 of module M00007.
6. D-Ribose 5-phosphate + D-Xylulose 5-phosphate <=> Sedoheptulose 7-phosphate + D-Glyceraldehyde 3-phosphate. Reaction R01641 (tkt), as in step 3 of module M00007.
7. Sedoheptulose 7-phosphate + D-Glyceraldehyde 3-phosphate <=> D-Erythrose 4-phosphate + D-Fructose 6-phosphate. Reaction R08575 (tal), as in step 2 of module M00007.
8. D-Erythrose 4-phosphate + D-Xylulose 5-phosphate <=> D-Fructose 6-phosphate + D-Glyceraldehyde 3-phosphate. Reaction R01067 (tkt), as in step 1 of module M00007.
9. D-Fructose 6-phosphate <=> alpha-D-Glucose 6-phosphate. Reaction R13199 (pgi), as in step 2 of module M00001.
10. alpha-D-Glucose 6-phosphate <=> beta-D-Glucose 6-phosphate (R02739, EC 5.3.1.9). Catalysed by glucose-6-phosphate isomerase: pgi.

KDO2-lipid A biosynthesis, Raetz pathway, LpxL-LpxM type (module M00060, partly present)
1. UDP-N-acetyl-alpha-D-glucosamine <=> UDP-3-O-(3-hydroxytetradecanoyl)-N-acetylglucosamine. (3R)-3-Hydroxytetradecanoyl-[acyl-carrier protein] + UDP-N-acetyl-alpha-D-glucosamine <=> Acyl-carrier protein + UDP-3-O-(3-hydroxytetradecanoyl)-N-acetylglucosamine (R04567, EC 2.3.1.129). Catalysed by UDP-N-acetylglucosamine acyltransferase: lpxA (NKF27_17160).
2. UDP-3-O-(3-hydroxytetradecanoyl)-N-acetylglucosamine <=> UDP-3-O-(3-hydroxytetradecanoyl)-D-glucosamine. UDP-3-O-(3-hydroxytetradecanoyl)-N-acetylglucosamine + H2O <=> UDP-3-O-(3-hydroxytetradecanoyl)-D-glucosamine + Acetate (R04587, EC 3.5.1.108). Catalysed by UDP-3-O-[3-hydroxymyristoyl] N-acetylglucosamine deacetylase: lpxC (NKF27_07860).
3. UDP-3-O-(3-hydroxytetradecanoyl)-D-glucosamine <=> UDP-2,3-bis(3-hydroxytetradecanoyl)glucosamine. UDP-3-O-(3-hydroxytetradecanoyl)-D-glucosamine + (3R)-3-Hydroxytetradecanoyl-[acyl-carrier protein] <=> UDP-2,3-bis(3-hydroxytetradecanoyl)glucosamine + Acyl-carrier protein (R04550, EC 2.3.1.191). Catalysed by UDP-3-O-[3-hydroxymyristoyl] glucosamine N-acyltransferase: lpxD (NKF27_17170).
4. UDP-2,3-bis(3-hydroxytetradecanoyl)glucosamine <=> Lipid X. Reaction R04549.
5. UDP-2,3-bis(3-hydroxytetradecanoyl)glucosamine + Lipid X <=> Lipid A disaccharide. UDP-2,3-bis(3-hydroxytetradecanoyl)glucosamine + Lipid X <=> UDP + Lipid A disaccharide (R04606, EC 2.4.1.182). Catalysed by lipid-A-disaccharide synthase: lpxB (NKF27_17155).
6. Lipid A disaccharide <=> 2,3,2'3'-Tetrakis(3-hydroxytetradecanoyl)-D-glucosaminyl-1,6-beta-D-glucosamine 1,4'-bisphosphate. ATP + Lipid A disaccharide <=> ADP + 2,3,2'3'-Tetrakis(3-hydroxytetradecanoyl)-D-glucosaminyl-1,6-beta-D-glucosamine 1,4'-bisphosphate (R04657, EC 2.7.1.130). Catalysed by tetraacyldisaccharide 4'-kinase: lpxK (NKF27_07925).
7. 2,3,2'3'-Tetrakis(3-hydroxytetradecanoyl)-D-glucosaminyl-1,6-beta-D-glucosamine 1,4'-bisphosphate <=> 3-Deoxy-D-manno-octulosonyl-lipid IV(A). 2,3,2'3'-Tetrakis(3-hydroxytetradecanoyl)-D-glucosaminyl-1,6-beta-D-glucosamine 1,4'-bisphosphate + CMP-3-deoxy-D-manno-octulosonate <=> 3-Deoxy-D-manno-octulosonyl-lipid IV(A) + CMP (R04658, EC 2.4.99.12). Catalysed by 3-deoxy-D-manno-octulosonic-acid transferase: waaA (NKF27_00095).
8. 3-Deoxy-D-manno-octulosonyl-lipid IV(A) <=> KDO2-lipid IVA. 3-Deoxy-D-manno-octulosonyl-lipid IV(A) + CMP-3-deoxy-D-manno-octulosonate <=> KDO2-lipid IVA + CMP (R05074, EC 2.4.99.13). Catalysed by 3-deoxy-D-manno-octulosonic-acid transferase: waaA.
9. KDO2-lipid IVA <=> Lauroyl-KDO2-lipid IV(A). Reaction R05146.
10. Lauroyl-KDO2-lipid IV(A) <=> KDO2-lipid A. Reaction R05075.

C5 isoprenoid biosynthesis, non-mevalonate pathway (module M00096, partly present)
1. D-Glyceraldehyde 3-phosphate + Pyruvate <=> 1-Deoxy-D-xylulose 5-phosphate. Pyruvate + D-Glyceraldehyde 3-phosphate <=> 1-Deoxy-D-xylulose 5-phosphate + CO2 (R05636, EC 2.2.1.7). Catalysed by 1-deoxy-D-xylulose-5-phosphate synthase: dxs (NKF27_00435).
2. 1-Deoxy-D-xylulose 5-phosphate <=> 2-C-Methyl-D-erythritol 4-phosphate. 2-C-Methyl-D-erythritol 4-phosphate + NADP+ <=> 1-Deoxy-D-xylulose 5-phosphate + NADPH + H+ (R05688, EC 1.1.1.267). Catalysed by 1-deoxy-D-xylulose-5-phosphate reductoisomerase: ispC (NKF27_17190).
3. 2-C-Methyl-D-erythritol 4-phosphate <=> 4-(Cytidine 5'-diphospho)-2-C-methyl-D-erythritol. Reaction R05633.
4. 4-(Cytidine 5'-diphospho)-2-C-methyl-D-erythritol <=> 2-Phospho-4-(cytidine 5'-diphospho)-2-C-methyl-D-erythritol. 4-(Cytidine 5'-diphospho)-2-C-methyl-D-erythritol + ATP <=> 2-Phospho-4-(cytidine 5'-diphospho)-2-C-methyl-D-erythritol + ADP (R05634, EC 2.7.1.148). Catalysed by 4-diphosphocytidyl-2-C-methyl-D-erythritol kinase: ispE (NKF27_12925).
5. 2-Phospho-4-(cytidine 5'-diphospho)-2-C-methyl-D-erythritol <=> 2-C-Methyl-D-erythritol 2,4-cyclodiphosphate. 2-Phospho-4-(cytidine 5'-diphospho)-2-C-methyl-D-erythritol <=> 2-C-Methyl-D-erythritol 2,4-cyclodiphosphate + CMP (R05637, EC 4.6.1.12). Catalysed by 2-C-methyl-D-erythritol 2,4-cyclodiphosphate synthase: ispF (NKF27_04300).
6. 2-C-Methyl-D-erythritol 2,4-cyclodiphosphate <=> 1-Hydroxy-2-methyl-2-butenyl 4-diphosphate. 2-C-Methyl-D-erythritol 2,4-cyclodiphosphate + 2 Reduced ferredoxin <=> 1-Hydroxy-2-methyl-2-butenyl 4-diphosphate + H2O + 2 Oxidized ferredoxin (R08689, EC 1.17.7.1). Catalysed by (E)-4-hydroxy-3-methylbut-2-enyl-diphosphate synthase: ispG (NKF27_02835). Alternatively: 1-Hydroxy-2-methyl-2-butenyl 4-diphosphate + H2O + Oxidized flavodoxin <=> 2-C-Methyl-D-erythritol 2,4-cyclodiphosphate + Reduced flavodoxin (R10859, EC 1.17.7.3). Catalysed by (E)-4-hydroxy-3-methylbut-2-enyl-diphosphate synthase: ispG.
7. 1-Hydroxy-2-methyl-2-butenyl 4-diphosphate <=> Isopentenyl diphosphate. 1-Hydroxy-2-methyl-2-butenyl 4-diphosphate + 2 Reduced ferredoxin + 2 H+ <=> Isopentenyl diphosphate + 2 Oxidized ferredoxin + H2O (R05884, EC 1.17.7.4). Catalysed by 4-hydroxy-3-methylbut-2-en-1-yl diphosphate reductase: ispH (NKF27_17865).
8. Isopentenyl diphosphate <=> Dimethylallyl diphosphate. Reaction R01123.

Siroheme biosynthesis, glutamyl-tRNA => siroheme (module M00846, partly present)
1. L-Glutamyl-tRNA(Glu) <=> (S)-4-Amino-5-oxopentanoate. Reaction R04109 (hemA), as in step 2 of module M00121.
2. (S)-4-Amino-5-oxopentanoate <=> 5-Aminolevulinate. Reaction R02272 (hemL), as in step 3 of module M00121.
3. 5-Aminolevulinate <=> Porphobilinogen. Reaction R00036 (hemB), as in step 4 of module M00121.
4. Porphobilinogen <=> Hydroxymethylbilane. Reaction R00084 (hemC), as in step 5 of module M00121.
5. Hydroxymethylbilane <=> Uroporphyrinogen III. Reaction R03165.
6. Uroporphyrinogen III <=> Precorrin 2. 2 S-Adenosyl-L-methionine + Uroporphyrinogen III <=> 2 S-Adenosyl-L-homocysteine + Precorrin 2 (R03194, EC 2.1.1.107). Catalysed by uroporphyrin-III C-methyltransferase / precorrin-2 dehydrogenase / sirohydrochlorin ferrochelatase: cobA (NKF27_05335), cobA (NKF27_11890), cobA (NKF27_19295).
7. Precorrin 2 <=> Sirohydrochlorin. Precorrin 2 + NAD+ <=> Sirohydrochlorin + NADH + H+ (R03947, EC 1.3.1.76). Catalysed by uroporphyrin-III C-methyltransferase / precorrin-2 dehydrogenase / sirohydrochlorin ferrochelatase: cobA.
8. Sirohydrochlorin <=> Siroheme. Siroheme + 2 H+ <=> Fe2+ + Sirohydrochlorin (R02864, EC 4.99.1.4). Catalysed by uroporphyrin-III C-methyltransferase / precorrin-2 dehydrogenase / sirohydrochlorin ferrochelatase: cobA.

PreQ1 biosynthesis, GTP => 7-Aminomethyl-7-deazaguanine (module M00988, partly present)
1. GTP <=> Formamidopyrimidine nucleoside triphosphate. Reaction R00428 (folE, folE2), as in step 1 of module M00126.
2. Formamidopyrimidine nucleoside triphosphate <=> 2,5-Diaminopyrimidine nucleoside triphosphate. Reaction R05046 (folE, folE2), as in step 2 of module M00126.
3. 2,5-Diaminopyrimidine nucleoside triphosphate <=> 2,5-Diamino-6-(5'-triphosphoryl-3',4'-trihydroxy-2'-oxopentyl)-amino-4-oxopyrimidine. Reaction R05048 (folE, folE2), as in step 3 of module M00126.
4. 2,5-Diamino-6-(5'-triphosphoryl-3',4'-trihydroxy-2'-oxopentyl)-amino-4-oxopyrimidine <=> 7,8-Dihydroneopterin 3'-triphosphate. Reaction R04639 (folE, folE2), as in step 4 of module M00126.
5. 7,8-Dihydroneopterin 3'-triphosphate <=> 6-Carboxy-5,6,7,8-tetrahydropterin. Reaction R09959.
6. 6-Carboxy-5,6,7,8-tetrahydropterin <=> 7-Carboxy-7-carbaguanine. 6-Carboxy-5,6,7,8-tetrahydropterin <=> 7-Carboxy-7-carbaguanine + Ammonia (R10002, EC 4.3.99.3). Catalysed by 7-carboxy-7-deazaguanine synthase: queE (NKF27_09220).
7. 7-Carboxy-7-carbaguanine <=> 7-Cyano-7-carbaguanine. 2 ATP + Ammonia + 7-Carboxy-7-carbaguanine <=> 2 AMP + 2 Diphosphate + 7-Cyano-7-carbaguanine (R09978, EC 6.3.4.20). Catalysed by 7-cyano-7-deazaguanine synthase: queC (NKF27_09225).
8. 7-Cyano-7-carbaguanine <=> 7-Aminomethyl-7-carbaguanine. 7-Aminomethyl-7-carbaguanine + 2 NADP+ <=> 7-Cyano-7-carbaguanine + 2 NADPH + 2 H+ (R07605, EC 1.7.1.13). Catalysed by 7-cyano-7-deazaguanine reductase: queF (NKF27_06095).

Methionine biosynthesis, aspartate => homoserine => methionine (module M00017, partly present)
1. L-Aspartate <=> 4-Phospho-L-aspartate. Reaction R00480.
2. 4-Phospho-L-aspartate <=> L-Aspartate 4-semialdehyde. Reaction R02291 (asd), as in step 2 of module M00016.
3. L-Aspartate 4-semialdehyde <=> L-Homoserine. Reaction R01773 or R01775.
4. L-Homoserine <=> O-Succinyl-L-homoserine. Succinyl-CoA + L-Homoserine <=> CoA + O-Succinyl-L-homoserine (R01777, EC 2.3.1.46). Catalysed by homoserine O-acetyltransferase/O-succinyltransferase: NKF27_18835.
5. O-Succinyl-L-homoserine <=> L-Cystathionine. Reaction R03260.
6. From the product of step 3: L-Homoserine <=> O-Phospho-L-homoserine. ATP + L-Homoserine <=> ADP + O-Phospho-L-homoserine (R01771, EC 2.7.1.39). Catalysed by homoserine kinase type II: NKF27_01790.
7. O-Phospho-L-homoserine <=> L-Cystathionine. Reaction R13363.
8. L-Cystathionine <=> L-Homocysteine. L-Cystathionine + H2O <=> L-Homocysteine + Ammonia + Pyruvate (R01286, EC 4.4.1.13). Catalysed by cysteine-S-conjugate beta-lyase: NKF27_02295.
9. L-Homocysteine <=> L-Methionine. 5-Methyltetrahydrofolate + L-Homocysteine <=> Tetrahydrofolate + L-Methionine (R00946, EC 2.1.1.13). Catalysed by 5-methyltetrahydrofolate--homocysteine methyltransferase: metH (NKF27_10215). Alternatively: 5-Methyltetrahydropteroyltri-L-glutamate + L-Homocysteine <=> Tetrahydropteroyltri-L-glutamate + L-Methionine (R04405, EC 2.1.1.14). Catalysed by 5-methyltetrahydropteroyltriglutamate--homocysteine methyltransferase: metE (NKF27_17410).

Deoxyribonucleotide biosynthesis, ADP/GDP/CDP/UDP => dATP/dGTP/dCTP/dUTP (module M00053, partly present)
1. ADP <=> dADP. Reaction R02017.
2. dADP <=> dATP. ATP + dADP <=> ADP + dATP (R01137, EC 2.7.4.6). Catalysed by nucleoside-diphosphate kinase: ndk.
3. New starting compound: GDP <=> dGDP. Reaction R02019.
4. dGDP <=> dGTP. ATP + dGDP <=> ADP + dGTP (R01857, EC 2.7.4.6). Catalysed by nucleoside-diphosphate kinase: ndk.
5. New starting compound: CDP <=> dCDP. Reaction R02024.
6. dCDP <=> dCTP. ATP + dCDP <=> ADP + dCTP (R02326, EC 2.7.4.6). Catalysed by nucleoside-diphosphate kinase: ndk.
7. New starting compound: UDP <=> dUDP. Reaction R02018.
8. dUDP <=> dUTP. Reaction R02331 (ndk), as in step 2 of module M00938.

Molybdenum cofactor biosynthesis, GTP => molybdenum cofactor (module M00880, partly present)
1. GTP <=> (8S)-3',8-Cyclo-7,8-dihydroguanosine 5'-triphosphate. GTP + S-Adenosyl-L-methionine + Reduced acceptor <=> (8S)-3',8-Cyclo-7,8-dihydroguanosine 5'-triphosphate + 5'-Deoxyadenosine + L-Methionine + Acceptor (R09394, EC 4.1.99.22). Catalysed by GTP 3',8-cyclase: moaA (NKF27_11510).
2. (8S)-3',8-Cyclo-7,8-dihydroguanosine 5'-triphosphate <=> Precursor Z. (8S)-3',8-Cyclo-7,8-dihydroguanosine 5'-triphosphate + H2O <=> Precursor Z + Diphosphate (R11372, EC 4.6.1.17). Catalysed by cyclic pyranopterin monophosphate synthase: moaC (NKF27_11520).
3. Precursor Z <=> Molybdopterin. Precursor Z + 2 Thiocarboxy-[sulfur-carrier protein] <=> Molybdopterin + 2 Sulfur-carrier protein (R09395, EC 2.8.1.12). Catalysed by molybdopterin synthase catalytic subunit: moaE (NKF27_11515).
4. Molybdopterin <=> Adenylated molybdopterin. ATP + Molybdopterin <=> Diphosphate + Adenylated molybdopterin (R09726, EC 2.7.7.75). Catalysed by molybdopterin adenylyltransferase: moaB (NKF27_10350), moaB (NKF27_11995).
5. Adenylated molybdopterin <=> Molybdoenzyme molybdenum cofactor. Reaction R09735.

Adenine ribonucleotide degradation, AMP => Urate (module M00958, partly present)
1. AMP <=> IMP. Reaction R00181.
2. IMP <=> Inosine. IMP + H2O <=> Inosine + Orthophosphate (R01126, EC 3.1.3.5, 3.1.3.-). Catalysed by 5'/3'-nucleotidase: surE (NKF27_04310); GMP/IMP 5'-nucleotidase: yrfG (NKF27_04495).
3. From the substrate of step 1: AMP <=> Adenosine. AMP + H2O <=> Adenosine + Orthophosphate (R00183, EC 3.1.3.5). Catalysed by 5'/3'-nucleotidase: surE.
